One subsystem of iAN1128_sucrose (SBGlab/PROMICON), a genome-scale metabolic model of an organism or community that the file does not name: 6 reactions and 6 genes.
The model file names no subsystems; reactions are grouped by the subsystem or pathway that their identifiers have in BiGG, VMH, KEGG or MetaCyc, so a group may be only a fragment of its pathway.

1. ATPalpha-D-glucose-1-phosphate adenyltransferase
   ATP + D-Glucose1-phosphate + H <=> Diphosphate + ADP-glucose  (cytosol)
   Genes: RPA0381

2. glycogen synthase (ADPGlc)
   ADP-glucose => ADP + Glycogen + H  (cytosol)
   Genes: RPA0382

3. UDPglucoseD-glucose-6-phosphate 1-alpha-D-glucosyltransferase
   UDP-glucose + D-Glucose6-phosphate <=> UDP + alpha,alpha'-Trehalose6-phosphate + H  (cytosol)
   Genes: RPA4660

4. Trehalose-6-phosphate phosphohydrolase
   alpha,alpha'-Trehalose6-phosphate + H2O => Orthophosphate + Trehalose  (cytosol)
   Genes: RPA4661

5. Maltose alpha-D-glucosylmutase
   Maltose <=> Trehalose  (cytosol)
   Genes: RPA3643

6. CTPD-glucose-1-phosphate cytidylyltransferase
   CTP + D-Glucose1-phosphate + H <=> Diphosphate + CDP-glucose  (cytosol)
   Genes: RPA4048

Genes: RPA0381, RPA4660, RPA4661, RPA4048, RPA3643, RPA0382

Subsystem: Starch and sucrose metabolism